Generated by homology with MetaCyc database (JunGeng/Microbiota-D3): L-lysine biosynthesis II
Organism: Ruminococcus sp. 5
6 reactions and 7 genes.

- L-aspartate 4-semialdehyde + pyruvate → (2S,4S)-4-hydroxy-2,3,4,5-tetrahydrodipicolinate + H+ + H2O in the system. 4-hydroxy-tetrahydrodipicolinate synthase (EC 4.3.3.7), encoded by WP_008706258.1. PMID 20503968.
- (2S,4S)-4-hydroxy-2,3,4,5-tetrahydrodipicolinate + NADH-P-OR-NOP + H+ → (S)-2,3,4,5-tetrahydrodipicolinate + NAD(P)+ + H2O in the system. 4-hydroxy-tetrahydrodipicolinate reductase (EC 1.17.1.8), encoded by WP_008706259.1. PMID 4378965.
- L,L-diaminopimelate ⇌ meso-diaminopimelate in the system. diaminopimelate epimerase (EC 5.1.1.7), encoded by WP_020993653.1.
- meso-diaminopimelate + H+ → CO2 + L-lysine in the system. diaminopimelate decarboxylase (EC 4.1.1.20), encoded by WP_008704744.1.
- ATP + L-aspartate → ADP + L-aspartyl-4-phosphate in the system. aspartate kinase;aspartokinase (EC 2.7.2.4), encoded by WP_008705535.1 or WP_008706282.1.
- L-aspartate 4-semialdehyde + NADP+ + phosphate ⇌ L-aspartyl-4-phosphate + NADPH + H+ in the system. aspartate semialdehyde dehydrogenase;aspartate-beta-semialdehyde dehydrogenase;aspartate-semialdehyde dehydrogenase (EC 1.2.1.11), encoded by WP_008707510.1.

Genes: WP_008706258.1, WP_020993653.1, WP_008704744.1, WP_008706259.1, WP_008705535.1, WP_008706282.1, WP_008707510.1